glutathione-mediated detoxification I in an organism or community that the file does not name
Subsystem of metaCycRxns (SysBioChalmers/RAVEN), a genome-scale metabolic model of an organism or community that the file does not name. It holds 8 reactions.

1. TRANS-RXN-358, EC 7.6.2.3
   ATP + H2O → ADP + H+ + Phosphate
   Evidence: PMID 1455517

2. GSHTRAN-RXN, EC 2.5.1.18
   GSH + RX → Halide + R-S-G

3. RXN-6641, EC 3.4.19.13
   R-S-G + H2O → CPD-6262 + L-Glutamate

4. RXN-6642
   CPD-6262 + H2O → Glycine + S-Substituted-L-Cysteines

5. RXN-15582
   S-Substituted-L-Cysteines → Dehydroalanine + Thiols

6. RXN-15124
   Dehydroalanine → 2-iminiopropanoate

7. RXN-15127, EC 3.5.99.10
   2-iminiopropanoate + H2O → NH3 + Pyruvate

8. acetyl-CoA:S-substituted L-cysteine N-acetyltransferase (2.3.1.80-RXN), EC 2.3.1.80
   Acetyl-CoA + S-Substituted-L-Cysteines → CoA + Mercapturic acid + H+